AGORA2 Klebsiella oxytoca 10 5248: Cell wall biosynthesis
Organism: Klebsiella oxytoca 10 5248
46 reactions and 25 genes.
Reactions are grouped by the subsystem they have in other AGORA2 strains.

1. Ethanolamine ammonia-lyase (ETHAAL), EC 4.3.1.7
   Ethanolamine → Acetaldehyde + Ammonium  (cytoplasm)
   Genes: HMPREF9692_RS18530 or HMPREF9692_RS04740 or HMPREF9692_RS18535 or HMPREF9692_RS04745

2. glucosamine-1-phosphate N-acetyltransferase (G1PACT), EC 2.3.1.157
   Acetyl-CoA + D-Glucosamine 1-phosphate → N-Acetyl-D-glucosamine 1-phosphate + CoA + H+  (cytoplasm)
   Genes: 883123.3.1096_5_4.peg

3. glutamine synthetase (uaaAgld) (GLNSP1), EC 6.3.1.2
   ATP + Ammonium + Undecaprenyl-diphospho-N-acetylmuramoyl-(N-acetylglucosamine)-L-alanyl-D-glutamyl-L-lysyl-D-alanyl-D-alanine → ADP + H+ + phosphate + Undecaprenyl-diphospho-N-acetylmuramoyl-(N-acetylglucosamine)-L-alanyl-D-glutaminyl-L-lysyl-D-alanyl-D-alanine  (cytoplasm)
   Genes: HMPREF9692_RS23955

4. 3-hydroxybutyryl-CoA dehydrogenase (HBCD), EC 1.1.1.157
   3-hydroxyadipyl-CoA + NAD+ → 2 H+ + NADH + 3-Oxoadipyl-CoA  (cytoplasm)

5. Hexadecanoyl(palmitoyl)-glycerol-3-phosphate O-acyltransferase (HDG3PACT)
   Glycerol 3-phosphate + fa6coa,Iso-C16:0 CoA Isohexadecanoyl-CoA ⇌ 1-hexadecanoyl-sn-glycerol 3-phosphate + CoA  (cytoplasm)
   Genes: HMPREF9692_RS23025 or (HMPREF9692_RS13405 and HMPREF9692_RS01180)

6. phosphoglucosamine mutase (PGAMT), EC 5.4.2.10
   D-Glucosamine 1-phosphate ⇌ D-Glucosamine 6-phosphate  (cytoplasm)
   Genes: 883123.3.1676_3.peg

7. Polyglycerol-phosphate alpha-glucosyltransferase (PGPGT)
   Prenol-45n teichoic acid + 45 UDPglucose ⇌ 45 H+ + Prenol-45n teichoic acid-glucose substituted + 45 UDP  (cytoplasm)
   Genes: HMPREF9692_RS14120

8. Stearoyl-glycerol-3-phosphate O-acyltransferase (SGAT)
   Glycerol 3-phosphate + Stearoyl-CoA (n-C18:0CoA) → 1-octadecanoyl-sn-glycerol 3-phosphate + CoA  (cytoplasm)
   Genes: HMPREF9692_RS23025 or (HMPREF9692_RS13405 and HMPREF9692_RS01180)

9. Tetradecanoyl-CoA(myristoyl)-glycerol-3-phosphate O-acyltransferase (TDG3PACT)
   Glycerol 3-phosphate + Tetradecanoyl-CoA (n-C14:0CoA) ⇌ 1-tetradecanoyl-sn-glycerol 3-phosphate + CoA  (cytoplasm)
   Genes: HMPREF9692_RS23025 or (HMPREF9692_RS13405 and HMPREF9692_RS01180)

10. dTDP-4-amino-4,6-dideoxy-D-glucose transaminase (TDPAGTA), EC 2.6.1.59
   dTDP-4-dehydro-6-deoxy-alpha-D-glucose(2-) + L-glutamate → 2-Oxoglutarate + dTDP-4-amino-4,6-dideoxy-D-galactose  (cytoplasm)
   Genes: HMPREF9692_RS24330

11. dTDP-4-amino-4,6-dideoxy-D-glucose acetyltransferase (TDPADGAT), EC 2.3.1.210
   Acetyl-CoA + dTDP-4-amino-4,6-dideoxy-D-galactose → CoA + dTDP-4-acetamido-4,6-dideoxy-D-galactose + H+  (cytoplasm)
   Genes: HMPREF9692_RS24335

12. DTDP-4-Dehydrorhamnose 3, 5-Epimerase (TDPDRE), EC 5.1.3.13
   dTDP-4-dehydro-6-deoxy-alpha-D-glucose(2-) → dTDP-4-dehydro-6-deoxy-L-mannose(2-)  (cytoplasm)

13. Myristoyl-lipoteichoic acid synthesis n=24 linked glucose substituted (TECA2S140)
   Myristoyllipoteichoic acid (n=24), linked, unsubstituted + 24 UDPglucose ⇌ 24 H+ + Myristoyllipoteichoic acid (n=24), linked, glucose substituted + 24 UDP  (cytoplasm)
   Genes: HMPREF9692_RS14120

14. Palmitoyl-lipoteichoic acid synthesis n=24 linked glucose substituted (TECA2S160)
   Palmitoyllipoteichoic acid (n=24), linked, unsubstituted + 24 UDPglucose ⇌ 24 H+ + Palmitoyllipoteichoic acid (n=24), linked, glucose substituted + 24 UDP  (cytoplasm)
   Genes: HMPREF9692_RS14120

15. Stearoyl-lipoteichoic acsd synthesis n=24 linked glucose substituted (TECA2S180)
   Stearoyllipoteichoic acid (n=24), linked, unsubstituted + 24 UDPglucose ⇌ 24 H+ + Stearoyllipoteichoic acid (n=24), linked, glucose substituted + 24 UDP  (cytoplasm)
   Genes: HMPREF9692_RS14120

16. Anteisopentadecanoyl-lipoteichoic acid synthesis n=24 linked glucose substituted (TECA2SAI15)
   Anteisopentadecanoyllipoteichoic acid (n=24), linked, unsubstituted + 24 UDPglucose ⇌ Anteisopentadecanoyllipoteichoic acid (n=24), linked, glucose substituted + 24 H+ + 24 UDP  (cytoplasm)
   Genes: HMPREF9692_RS14120

17. Anteisoheptadecanoyl-lipoteichoic acid synthesis n=24 linked glucose substituted (TECA2SAI17)
   Anteisoheptadecanoyllipoteichoic acid (n=24), linked, unsubstituted + 24 UDPglucose ⇌ Anteisoheptadecanoyllipoteichoic acid (n=24), linked, glucose substituted + 24 H+ + 24 UDP  (cytoplasm)
   Genes: HMPREF9692_RS14120

18. Isotetradecanoyl-lipoteichoic acid synthesis n=24 linked glucose substituted (TECA2SI14)
   Isotetradecanoyllipoteichoic acid (n=24), linked, unsubstituted + 24 UDPglucose ⇌ 24 H+ + Isotetradecanoyllipoteichoic acid (n=24), linked, glucose substituted + 24 UDP  (cytoplasm)
   Genes: HMPREF9692_RS14120

19. Isopentadecanoyl-lipoteichoic acid synthesis n=24 linked glucose substituted (TECA2SI15)
   Isopentadecanoyllipoteichoic acid (n=24), linked, unsubstituted + 24 UDPglucose ⇌ 24 H+ + Isopentadecanoyllipoteichoic acid (n=24), linked, glucose substituted + 24 UDP  (cytoplasm)
   Genes: HMPREF9692_RS14120

20. Isohexadecanoyl-lipoteichoic acid synthesis n=24 linked glucose substituted (TECA2SI16)
   Isohexadecanoyllipoteichoic acid (n=24), linked, unsubstituted + 24 UDPglucose ⇌ 24 H+ + Isohexadecanoyllipoteichoic acid (n=24), linked, glucose substituted + 24 UDP  (cytoplasm)
   Genes: HMPREF9692_RS14120

21. Isoheptadecanoyl-lipoteichoic acid synthesis n=24 linked glucose substituted (TECA2SI17)
   Isoheptadecanoyllipoteichoic acid (n=24), linked, unsubstituted + 24 UDPglucose ⇌ 24 H+ + Isoheptadecanoyllipoteichoic acid (n=24), linked, glucose substituted + 24 UDP  (cytoplasm)
   Genes: HMPREF9692_RS14120

22. myristoyl-lipoteichoic acid synthesis (n=24), linked, N-acetylglucosamine substituted (TECA5S140), EC 2.7.8.-
   Myristoyllipoteichoic acid (n=24), linked, unsubstituted + 24 UDP-N-acetyl-alpha-D-glucosamine(2-) ⇌ 24 H+ + Myristoyllipoteichoic acid (n=24), linked, N-acetyl-D-glucosamine + 24 UDP  (cytoplasm)
   Genes: HMPREF9692_RS24365

23. palmitoyl-lipoteichoic acid synthesis (n=24), linked, N-acetylglucosamine substituted (TECA5S160), EC 2.7.8.-
   Palmitoyllipoteichoic acid (n=24), linked, unsubstituted + 24 UDP-N-acetyl-alpha-D-glucosamine(2-) ⇌ 24 H+ + Palmitoyllipoteichoic acid (n=24), linked, N-acetyl-D-glucosamine + 24 UDP  (cytoplasm)
   Genes: HMPREF9692_RS24365

24. stearoyl-lipoteichoic acid synthesis (n=24), linked, N-acetylglucosamine substituted (TECA5S180), EC 2.7.8.-
   Stearoyllipoteichoic acid (n=24), linked, unsubstituted + 24 UDP-N-acetyl-alpha-D-glucosamine(2-) ⇌ 24 H+ + Stearoyllipoteichoic acid (n=24), linked, N-acetyl-D-glucosamine + 24 UDP  (cytoplasm)
   Genes: HMPREF9692_RS24365

25. anteisopentadecanoyl-lipoteichoic acid synthesis (n=24), linked, N-acetylglucosamine substituted (TECA5SAI15), EC 2.7.8.-
   Anteisopentadecanoyllipoteichoic acid (n=24), linked, unsubstituted + 24 UDP-N-acetyl-alpha-D-glucosamine(2-) ⇌ Anteisopentadecanoyllipoteichoic acid (n=24), linked, N-acetyl-D-glucosamine + 24 H+ + 24 UDP  (cytoplasm)
   Genes: HMPREF9692_RS24365

26. anteisoheptadecanoyl-lipoteichoic acid synthesis (n=24), linked, N-acetylglucosamine substituted (TECA5SAI17), EC 2.7.8.-
   Anteisoheptadecanoyllipoteichoic acid (n=24), linked, unsubstituted + 24 UDP-N-acetyl-alpha-D-glucosamine(2-) ⇌ Anteisoheptadecanoyllipoteichoic acid (n=24), linked, N-acetyl-D-glucosamine + 24 H+ + 24 UDP  (cytoplasm)
   Genes: HMPREF9692_RS24365

27. isotetradecanoyl-lipoteichoic acid synthesis (n=24), linked, N-acetylglucosamine substituted (TECA5SI14), EC 2.7.8.-
   Isotetradecanoyllipoteichoic acid (n=24), linked, unsubstituted + 24 UDP-N-acetyl-alpha-D-glucosamine(2-) ⇌ 24 H+ + Isotetradecanoyllipoteichoic acid (n=24), linked, N-acetyl-D-glucosamine + 24 UDP  (cytoplasm)
   Genes: HMPREF9692_RS24365

28. isopentadecanoyl-lipoteichoic acid synthesis (n=24), linked, N-acetylglucosamine substituted (TECA5SI15), EC 2.7.8.-
   Isopentadecanoyllipoteichoic acid (n=24), linked, unsubstituted + 24 UDP-N-acetyl-alpha-D-glucosamine(2-) ⇌ 24 H+ + Isopentadecanoyllipoteichoic acid (n=24), linked, N-acetyl-D-glucosamine + 24 UDP  (cytoplasm)
   Genes: HMPREF9692_RS24365

29. isohexadecanoyl-lipoteichoic acid synthesis (n=24), linked, N-acetylglucosamine substituted (TECA5SI16), EC 2.7.8.-
   Isohexadecanoyllipoteichoic acid (n=24), linked, unsubstituted + 24 UDP-N-acetyl-alpha-D-glucosamine(2-) ⇌ 24 H+ + Isohexadecanoyllipoteichoic acid (n=24), linked, N-acetyl-D-glucosamine + 24 UDP  (cytoplasm)
   Genes: HMPREF9692_RS24365

30. isoheptadecanoyl-lipoteichoic acid synthesis (n=24), linked, N-acetylglucosamine substituted (TECA5SI17), EC 2.7.8.-
   Isoheptadecanoyllipoteichoic acid (n=24), linked, unsubstituted + 24 UDP-N-acetyl-alpha-D-glucosamine(2-) ⇌ 24 H+ + Isoheptadecanoyllipoteichoic acid (n=24), linked, N-acetyl-D-glucosamine + 24 UDP  (cytoplasm)
   Genes: HMPREF9692_RS24365

31. UDP-N-acetylenolpyruvoylglucosamine reductase (UAPGR), EC 1.1.1.158
   H+ + NADPH + UDP-N-acetyl-3-O-(1-carboxyvinyl)-D-glucosamine → NADP+ + UDP-N-acetylmuramate  (cytoplasm)
   Genes: HMPREF9692_RS23460

32. UDP-N-acetylmuramoyl-L-alanine synthetase (UAMAS), EC 6.3.2.8
   L-alanine + ATP + UDP-N-acetylmuramate → ADP + H+ + phosphate + UDP-N-acetylmuramoyl-L-alanine  (cytoplasm)
   Genes: HMPREF9692_RS19885

33. UDP-N-acetylmuramoyl-L-alanyl-D-glutamate synthetase (UAMAGS), EC 6.3.2.9
   ATP + D-Glutamate + UDP-N-acetylmuramoyl-L-alanine → ADP + H+ + phosphate + UDP-N-acetylmuramoyl-L-alanyl-D-glutamate  (cytoplasm)
   Genes: HMPREF9692_RS19900

34. UDP-N-acetylmuramoyl-L-alanyl-D-glutamyl-meso-2,6-diaminopimelate synthetase (UAAGDS), EC 6.3.2.13
   meso-2,6-Diaminoheptanedioate + ATP + UDP-N-acetylmuramoyl-L-alanyl-D-glutamate → ADP + H+ + phosphate + UDP-N-acetylmuramoyl-L-alanyl-D-gamma-glutamyl-meso-2,6-diaminopimelate  (cytoplasm)
   Genes: HMPREF9692_RS19915

35. UDP-N-acetylmuramoyl-L-alanyl-D-glutamyl-meso-2,6-diaminopimeloyl-D-alanyl-D-alanine synthetase (UGMDDS), EC 6.3.2.15
   D-Alanyl-D-alanine + ATP + UDP-N-acetylmuramoyl-L-alanyl-D-gamma-glutamyl-meso-2,6-diaminopimelate → ADP + H+ + phosphate + UDP-N-acetylmuramoyl-L-alanyl-D-glutamyl-meso-2,6-diaminopimeloyl-D-alanyl-D-alanine  (cytoplasm)

36. phospho-N-acetylmuramoyl-pentapeptide-transferase (meso-2,6-diaminopimelate) (PAPPT3), EC 2.7.8.13
   Undecaprenyl phosphate + UDP-N-acetylmuramoyl-L-alanyl-D-glutamyl-meso-2,6-diaminopimeloyl-D-alanyl-D-alanine → Undecaprenyl-diphospho-N-acetylmuramoyl-L-alanyl-D-glutamyl-meso-2,6-diaminopimeloyl-D-alanyl-D-alanine + UMP  (cytoplasm)
   Genes: HMPREF9692_RS19905

37. UDP-N-acetylglucosamine-N-acetylmuramyl-(pentapeptide)pyrophosphoryl-undecaprenol N-acetylglucosamine transferase (UAGPT3), EC 2.4.1.227
   UDP-N-acetyl-alpha-D-glucosamine(2-) + Undecaprenyl-diphospho-N-acetylmuramoyl-L-alanyl-D-glutamyl-meso-2,6-diaminopimeloyl-D-alanyl-D-alanine → H+ + Undecaprenyl-diphospho-N-acetylmuramoyl-(N-acetylglucosamine)-L-ala-D-glu-meso-2,6-diaminopimeloyl-D-ala-D-ala + UDP  (cytoplasm)
   Genes: HMPREF9692_RS19890

38. glutamine synthetase (uaagmda) (GLNSP3), EC 6.3.1.2
   ATP + Ammonium + Undecaprenyl-diphospho-N-acetylmuramoyl-(N-acetylglucosamine)-L-ala-D-glu-meso-2,6-diaminopimeloyl-D-ala-D-ala → ADP + H+ + phosphate + Undecaprenyl-diphospho-N-acetylmuramoyl-(N-acetylglucosamine)-L-alanyl-D-glutaminyl-meso-2,6-diaminopimeloyl-D-alanyl-D-alanine  (cytoplasm)
   Genes: HMPREF9692_RS23955

39. Peptidoglycan subunit synthesis (PEPGLY)
   Peptidoglycan polymer (n-1 subunits) + H+ + Undecaprenyl-diphospho-N-acetylmuramoyl-(N-acetylglucosamine)-L-ala-D-glu-meso-2,6-diaminopimeloyl-D-ala-D-ala → Peptidoglycan polymer (n subunits) + CO2 + Undecaprenyl diphosphate  (cytoplasm)
   Genes: HMPREF9692_RS26515 or HMPREF9692_RS19415

40. undecaprenyl-diphosphatase (UDCPDP), EC 3.6.1.27
   H2O + Undecaprenyl diphosphate → H+ + phosphate + Undecaprenyl phosphate  (cytoplasm)
   Genes: HMPREF9692_RS01190

41. UDP-N-acetylglucosamine:undecaprenylphosphate N-acetylglucosamine -1-phosphate transferase (ACGAMT), EC 2.7.8.33
   UDP-N-acetyl-alpha-D-glucosamine(2-) + Undecaprenyl phosphate → UMP + Undecaprenyl diphospho N-acetyl-glucosamine  (cytoplasm)
   Genes: HMPREF9692_RS24365

42. phospho-N-acetylmuramoyl-pentapeptide-transferase (gamma-glutamate) (PAPPT2), EC 2.7.8.13
   UDP-N-acetylmuramoyl-L-alanyl-gamma-D-glutamyl-L-lysyl-D-alanyl-D-alanine + Undecaprenyl phosphate → Undecaprenyl-diphospho-N-acetylmuramoyl-L-alanyl-gamma-D-glutamyl-L-lysyl-D-alanyl-D-alanine + UMP  (cytoplasm)
   Genes: HMPREF9692_RS19905

43. UDP-N-acetylglucosamine-N-acetylmuramyl-(pentapeptide)pyrophosphoryl-undecaprenol N-acetylglucosamine transferase (UAGPT2), EC 2.4.1.227
   Undecaprenyl-diphospho-N-acetylmuramoyl-L-alanyl-gamma-D-glutamyl-L-lysyl-D-alanyl-D-alanine + UDP-N-acetyl-alpha-D-glucosamine(2-) → H+ + Undecaprenyl-diphospho-N-acetylmuramoyl-(N-acetylglucosamine)-L-alanyl-gamma-D-glutamyl-L-lysyl-D-alanyl-D-alanine + UDP  (cytoplasm)
   Genes: HMPREF9692_RS19890

44. glutamine synthetase (uaaGgla) (GLNSP2), EC 6.3.1.2
   ATP + Ammonium + Undecaprenyl-diphospho-N-acetylmuramoyl-(N-acetylglucosamine)-L-alanyl-gamma-D-glutamyl-L-lysyl-D-alanyl-D-alanine → ADP + H+ + phosphate + Undecaprenyl-diphospho-N-acetylmuramoyl-(N-acetylglucosamine)-L-alanyl-D-isoglutaminyl-L-lysyl-D-alanyl-D-alanine  (cytoplasm)
   Genes: HMPREF9692_RS23955

45. Undecaprenyl diphosphate synthase (UDCPDPS), EC 2.5.1.31
   Farnesyl diphosphate + 8 Isopentenyl diphosphate → 8 Diphosphate + Undecaprenyl diphosphate  (cytoplasm)
   Genes: HMPREF9692_RS19290

46. URFGTT, EC 2.1.1.-
   2-Octaprenyl-6-methoxy-1,4-benzoquinone + S-Adenosyl-L-methionine → 2-Octaprenyl-3-methyl-6-methoxy-1,4-benzoquinone + S-Adenosyl-L-homocysteine + H+  (cytoplasm)
   Genes: 883123.3.989_14.peg

Genes: HMPREF9692_RS24365, HMPREF9692_RS18530, HMPREF9692_RS04740, HMPREF9692_RS18535, HMPREF9692_RS04745, 883123.3.1096_5_4.peg, HMPREF9692_RS23955, HMPREF9692_RS23025, HMPREF9692_RS13405, HMPREF9692_RS01180, HMPREF9692_RS19905, HMPREF9692_RS26515, HMPREF9692_RS19415, 883123.3.1676_3.peg, HMPREF9692_RS14120, HMPREF9692_RS24335, HMPREF9692_RS24330, HMPREF9692_RS19915, HMPREF9692_RS19890, HMPREF9692_RS19900, HMPREF9692_RS19885, HMPREF9692_RS23460, HMPREF9692_RS01190, HMPREF9692_RS19290, 883123.3.989_14.peg